One subsystem of Model Exported from COBRA Toolbox (emilpaulitz/PCM), a genome-scale metabolic model of an organism or community that the file does not name: 4 reactions and 4 genes.

- Hydrosulfide + O-Acetyl-L-serine => Acetate + Cysteine in the chloroplast. O3-acetyl-L-serine:hydrogen-sulfide 2-amino-2-carboxyethyltransferase; (EC 2.5.1.47), encoded by LOC117914618 or LOC117919679.
- H2O, water + Adenosine 5-phosphosulfate => Adenosine 5-monophosphate + Sulfate + 2 H+, proton in the chloroplast. adenylylsulfate sulfohydrolase (EC 3.6.2.1), encoded by lcl_NC_048438.1_prot_XP_034694980.1_80. Imported from aragem model, gpr from Uniprot
- Adenosine 5-triphosphate + 3 H+, proton + Adenosine 5-phosphosulfate => Adenosine 5-diphosphate + 3'-Phosphoadenylyl sulfate in the chloroplast. ATP:adenylylsulfate 3'-phosphotransferase (EC 2.7.1.25), encoded by LOC117919431. Imported from aragem model, gpr from Uniprot
- Homoserine + Succinyl-CoA <=> CoA + 4 H+, proton + O-Succinyl-L-homoserine in the chloroplast. succinyl-CoA:L-homoserine O-succinyltransferase (EC 2.3.1.46), encoded by unknown gene.

Subsystem: Sulfur metabolism